A KEGG organism pathway
Organism: Yersinia pestis Nepal516 (biovar Antiqua) (Prokaryotes > Bacteria > Enterobacteria > Yersinia)
Projected from a reference pathway through KEGG orthologs, so not all of it need apply to this organism.

Reaction sequence 1 (genes listed for only part of it)
1) GTP => Formamidopyrimidine nucleoside triphosphate. GTP + H2O <=> Formamidopyrimidine nucleoside triphosphate (R00428, EC 3.5.4.16). Catalysed by GTP cyclohydrolase IA: YPN_2474.
2) Formamidopyrimidine nucleoside triphosphate => 2,5-Diaminopyrimidine nucleoside triphosphate. Formamidopyrimidine nucleoside triphosphate + H2O <=> 2,5-Diaminopyrimidine nucleoside triphosphate + Formate (R05046, EC 3.5.4.16). Catalysed by GTP cyclohydrolase IA: YPN_2474.
3) 2,5-Diaminopyrimidine nucleoside triphosphate <=> 2,5-Diamino-6-(5'-triphosphoryl-3',4'-trihydroxy-2'-oxopentyl)-amino-4-oxopyrimidine (R05048, EC 3.5.4.16). Catalysed by GTP cyclohydrolase IA: YPN_2474.
4) 2,5-Diamino-6-(5'-triphosphoryl-3',4'-trihydroxy-2'-oxopentyl)-amino-4-oxopyrimidine => 7,8-Dihydroneopterin 3'-triphosphate. 7,8-Dihydroneopterin 3'-triphosphate + H2O <=> 2,5-Diamino-6-(5'-triphosphoryl-3',4'-trihydroxy-2'-oxopentyl)-amino-4-oxopyrimidine (R04639, EC 3.5.4.16). Catalysed by GTP cyclohydrolase IA: YPN_2474.
5) 7,8-Dihydroneopterin 3'-triphosphate => Dihydroneopterin phosphate. 7,8-Dihydroneopterin 3'-triphosphate + H2O <=> Dihydroneopterin phosphate + Diphosphate (R04638, EC 3.6.1.67). Catalysed by dihydroneopterin triphosphate diphosphatase: YPN_1531.
6) Dihydroneopterin phosphate => 7,8-Dihydroneopterin. Reaction R04621. No gene is listed for this step.
* Alternative to steps 5-6: 7,8-Dihydroneopterin 3'-triphosphate => 7,8-Dihydroneopterin. 7,8-Dihydroneopterin 3'-triphosphate + 3 H2O <=> 7,8-Dihydroneopterin + 3 Orthophosphate (R04620, EC 3.1.3.1). Catalysed by alkaline phosphatase: YPN_1759.
7) 7,8-Dihydroneopterin => 6-(Hydroxymethyl)-7,8-dihydropterin. 7,8-Dihydroneopterin <=> Glycolaldehyde + 6-(Hydroxymethyl)-7,8-dihydropterin (R03504, EC 4.1.2.25). Catalysed by 7,8-dihydroneopterin aldolase/epimerase/oxygenase: YPN_0508.
8) 6-(Hydroxymethyl)-7,8-dihydropterin => 6-Hydroxymethyl-7,8-dihydropterin diphosphate. ATP + 6-(Hydroxymethyl)-7,8-dihydropterin <=> AMP + 6-Hydroxymethyl-7,8-dihydropterin diphosphate (R03503, EC 2.7.6.3). Catalysed by 2-amino-4-hydroxy-6-hydroxymethyldihydropteridine diphosphokinase: YPN_0689.
9) From the product of step 7: 6-(Hydroxymethyl)-7,8-dihydropterin => Dihydropteroate. 6-(Hydroxymethyl)-7,8-dihydropterin + 4-Aminobenzoate <=> Dihydropteroate + H2O (R03066, EC 2.5.1.15). Catalysed by dihydropteroate synthase: YPN_3245.
10) From the product of step 8: 6-Hydroxymethyl-7,8-dihydropterin diphosphate => Dihydropteroate. 6-Hydroxymethyl-7,8-dihydropterin diphosphate + 4-Aminobenzoate <=> Diphosphate + Dihydropteroate (R03067, EC 2.5.1.15). Catalysed by dihydropteroate synthase: YPN_3245.
11) Dihydropteroate => Dihydrofolate. ATP + Dihydropteroate + L-Glutamate <=> ADP + Orthophosphate + Dihydrofolate (R02237, EC 6.3.2.12, 6.3.2.17). Catalysed by dihydrofolate synthase / folylpolyglutamate synthase: YPN_2178.
12) Dihydrofolate <=> Tetrahydrofolate. Tetrahydrofolate + NAD+ <=> Dihydrofolate + NADH + H+ (R00936, EC 1.5.1.3). Catalysed by dihydrofolate reductase: YPN_0359. Alternatively: Tetrahydrofolate + NADP+ <=> Dihydrofolate + NADPH + H+ (R00939, EC 1.5.1.3). Catalysed by dihydrofolate reductase: YPN_0359.

Reaction sequence 2
1) GTP => Formamidopyrimidine nucleoside triphosphate. Reaction R00428 (YPN_2474), as in step 1 of reaction sequence 1.
2) Formamidopyrimidine nucleoside triphosphate => 2,5-Diaminopyrimidine nucleoside triphosphate. Reaction R05046 (YPN_2474), as in step 2 of reaction sequence 1.
3) 2,5-Diaminopyrimidine nucleoside triphosphate => 2,5-Diamino-6-(5'-triphosphoryl-3',4'-trihydroxy-2'-oxopentyl)-amino-4-oxopyrimidine. Reaction R05048 (YPN_2474), as in step 3 of reaction sequence 1.
4) 2,5-Diamino-6-(5'-triphosphoryl-3',4'-trihydroxy-2'-oxopentyl)-amino-4-oxopyrimidine => 7,8-Dihydroneopterin 3'-triphosphate. Reaction R04639 (YPN_2474), as in step 4 of reaction sequence 1.
5) 7,8-Dihydroneopterin 3'-triphosphate => 6-Carboxy-5,6,7,8-tetrahydropterin. 7,8-Dihydroneopterin 3'-triphosphate + H2O <=> 6-Carboxy-5,6,7,8-tetrahydropterin + Acetaldehyde + Triphosphate (R09959, EC 4.1.2.50). Catalysed by 6-pyruvoyltetrahydropterin/6-carboxytetrahydropterin synthase: YPN_0719.
6) 6-Carboxy-5,6,7,8-tetrahydropterin => 7-Carboxy-7-carbaguanine. 6-Carboxy-5,6,7,8-tetrahydropterin <=> 7-Carboxy-7-carbaguanine + Ammonia (R10002, EC 4.3.99.3). Catalysed by 7-carboxy-7-deazaguanine synthase: YPN_0718.
7) 7-Carboxy-7-carbaguanine => 7-Cyano-7-carbaguanine. 2 ATP + Ammonia + 7-Carboxy-7-carbaguanine <=> 2 AMP + 2 Diphosphate + 7-Cyano-7-carbaguanine (R09978, EC 6.3.4.20). Catalysed by 7-cyano-7-deazaguanine synthase: YPN_0940.
8) 7-Cyano-7-carbaguanine => 7-Aminomethyl-7-carbaguanine. 7-Aminomethyl-7-carbaguanine + 2 NADP+ <=> 7-Cyano-7-carbaguanine + 2 NADPH + 2 H+ (R07605, EC 1.7.1.13). Catalysed by 7-cyano-7-deazaguanine reductase: YPN_2968.

Reaction sequence 3
1) GTP => (8S)-3',8-Cyclo-7,8-dihydroguanosine 5'-triphosphate. GTP + S-Adenosyl-L-methionine + Reduced acceptor <=> (8S)-3',8-Cyclo-7,8-dihydroguanosine 5'-triphosphate + 5'-Deoxyadenosine + L-Methionine + Acceptor (R09394, EC 4.1.99.22). Catalysed by GTP 3',8-cyclase: YPN_2842.
2) (8S)-3',8-Cyclo-7,8-dihydroguanosine 5'-triphosphate => Precursor Z. (8S)-3',8-Cyclo-7,8-dihydroguanosine 5'-triphosphate + H2O <=> Precursor Z + Diphosphate (R11372, EC 4.6.1.17). Catalysed by cyclic pyranopterin monophosphate synthase: YPN_2841.
3) Precursor Z => Molybdopterin. Precursor Z + 2 Thiocarboxy-[sulfur-carrier protein] <=> Molybdopterin + 2 Sulfur-carrier protein (R09395, EC 2.8.1.12). Catalysed by molybdopterin synthase catalytic subunit: YPN_2839.
4) Molybdopterin => Adenylated molybdopterin. ATP + Molybdopterin <=> Diphosphate + Adenylated molybdopterin (R09726, EC 2.7.7.75). Catalysed by molybdopterin adenylyltransferase: YPN_0337.
5) Adenylated molybdopterin => Molybdoenzyme molybdenum cofactor. Adenylated molybdopterin + Molybdate <=> Molybdoenzyme molybdenum cofactor + AMP + H2O (R09735, EC 2.10.1.1). Catalysed by molybdopterin molybdotransferase: YPN_2483.

Further reactions
* GTP => 2,5-Diamino-6-(5-phospho-D-ribosylamino)pyrimidin-4(3H)-one. GTP + 4 H2O <=> Formate + 2,5-Diamino-6-(5-phospho-D-ribosylamino)pyrimidin-4(3H)-one + 2 Orthophosphate (R00425, EC 3.5.4.25). Catalysed by GTP cyclohydrolase II: YPN_1690.
* 7,8-Dihydroneopterin 3'-triphosphate => 6-Pyruvoyltetrahydropterin. 7,8-Dihydroneopterin 3'-triphosphate <=> 6-Pyruvoyltetrahydropterin + Triphosphate (R04286, EC 4.2.3.12). Catalysed by 6-pyruvoyltetrahydropterin/6-carboxytetrahydropterin synthase: YPN_0719.
* 7,8-Dihydroneopterin => 7,8-Dihydroxanthopterin. 7,8-Dihydroneopterin + Oxygen <=> 7,8-Dihydroxanthopterin + Formate + Glycolaldehyde (R11037, EC 1.13.11.81). Catalysed by 7,8-dihydroneopterin aldolase/epimerase/oxygenase: YPN_0508.
* 7,8-Dihydroneopterin <=> 7,8-Dihydromonapterin (R11073, EC 5.1.99.8). Catalysed by 7,8-dihydroneopterin aldolase/epimerase/oxygenase: YPN_0508.
* Dihydrofolate <=> Folate. Dihydrofolate + NAD+ <=> Folate + NADH + H+ (R02235, EC 1.5.1.3). Catalysed by dihydrofolate reductase: YPN_0359.
* Folate => Tetrahydrofolate. Tetrahydrofolate + 2 NAD+ <=> Folate + 2 NADH + 2 H+ (R00937, EC 1.5.1.3). Catalysed by dihydrofolate reductase: YPN_0359.
* Tetrahydrofolate <=> THF-L-glutamate. ATP + Tetrahydrofolate + L-Glutamate <=> ADP + Orthophosphate + THF-L-glutamate (R00942, EC 6.3.2.17). Catalysed by dihydrofolate synthase / folylpolyglutamate synthase: YPN_2178.
* Folate => Tetrahydrofolate. Tetrahydrofolate + 2 NADP+ <=> Folate + 2 NADPH + 2 H+ (R00940, EC 1.5.1.3). Catalysed by dihydrofolate reductase: YPN_0359.
* Dihydrofolate <=> Folate. Dihydrofolate + NADP+ <=> Folate + NADPH + H+ (R02236, EC 1.5.1.3). Catalysed by dihydrofolate reductase: YPN_0359.
* 7,8-Dihydrobiopterin => Tetrahydrobiopterin. Tetrahydrobiopterin + NADP+ <=> 7,8-Dihydrobiopterin + NADPH + H+ (R11765, EC 1.5.1.3). Catalysed by dihydrofolate reductase: YPN_0359.
* Molybdoenzyme molybdenum cofactor => Guanylyl molybdenum cofactor. Molybdoenzyme molybdenum cofactor + GTP <=> Guanylyl molybdenum cofactor + Diphosphate (R11581, EC 2.7.7.77). Catalysed by molybdenum cofactor guanylyltransferase: YPN_0240.
* Chorismate => 4-Amino-4-deoxychorismate. Chorismate + L-Glutamine <=> 4-Amino-4-deoxychorismate + L-Glutamate (R01716, EC 2.6.1.85). Catalysed by para-aminobenzoate synthetase component II: YPN_3895; para-aminobenzoate synthetase component I: YPN_2350.
* 4-Amino-4-deoxychorismate => 4-Aminobenzoate. 4-Amino-4-deoxychorismate <=> 4-Aminobenzoate + Pyruvate (R05553, EC 4.1.3.38). Catalysed by 4-amino-4-deoxychorismate lyase: YPN_2026.
* THF-polyglutamate <=> THF-polyglutamate. ATP + THF-polyglutamate(n) + L-Glutamate <=> ADP + Orthophosphate + THF-polyglutamate(n+1) (R04241, EC 6.3.2.17). Catalysed by dihydrofolate synthase / folylpolyglutamate synthase: YPN_2178.

Name of this pathway: Folate biosynthesis - Yersinia pestis Nepal516 (biovar Antiqua)
KEGG pathway ypn00790
Class: Metabolism > Metabolism of cofactors and vitamins

Modules complete in this genome
* Tetrahydrofolate biosynthesis, GTP => THF (M00126)
* Molybdenum cofactor biosynthesis, GTP => molybdenum cofactor (M00880)
* PreQ1 biosynthesis, GTP => 7-Aminomethyl-7-deazaguanine (M00988)
